Porphyrin and chlorophyll metabolism in Staphylococcus succinus
Subsystem of KBase model GCF_001902315.1, a genome-scale metabolic model of Staphylococcus succinus. It holds 21 reactions and 13 genes.
The model file names no subsystems; reactions are grouped by the subsystem or pathway that their identifiers have in BiGG, VMH, KEGG or MetaCyc, so a group may be only a fragment of its pathway.

1. Uroporphyrinogen I carboxy-lyase, EC 4.1.1.37
   4 H+ + UroporphyrinogenI ⇌ 4 CO2 + CoproporphyrinogenI  (cytosol)
   Genes: BK815_RS01345

2. 5-aminolevulinate hydro-lyase (adding 5-aminolevulinate and cyclizing; porphobilinogen-forming), EC 4.2.1.24
   2 5-Aminolevulinate → 2 H2O + H+ + Porphobilinogen  (cytosol)
   Genes: BK815_RS02025

3. porphobilinogen:(4-[2-carboxyethyl]-3-[carboxymethyl]pyrrol-2-yl)methyltransferase (hydrolysing), EC 2.5.1.61, 4.3.1.8
   H2O + 4 Porphobilinogen → 4 NH3 + Hydroxymethylbilane  (cytosol)
   Genes: BK815_RS02015

4. Hydroxymethylbilane hydro-lyase(cyclizing), EC 4.2.1.75
   Hydroxymethylbilane ⇌ H2O + UroporphyrinogenIII  (cytosol)
   Genes: BK815_RS02020

5. Uroporphyrinogen-III carboxy-lyase, EC 4.1.1.37
   4 H+ + UroporphyrinogenIII ⇌ 4 CO2 + CoproporphyrinogenIII  (cytosol)
   Genes: BK815_RS01345

6. Coproporphyrinogen:oxygen oxidoreductase(decarboxylating), EC 1.3.3.3
   O2 + 2 H+ + CoproporphyrinogenIII ⇌ 2 H2O + 2 CO2 + ProtoporphyrinogenIX  (cytosol)
   Genes: BK815_RS02440

7. Protoporphyrinogen-IX:oxygen oxidoreductase, EC 1.3.3.4
   3 O2 + 2 ProtoporphyrinogenIX ⇌ 6 H2O + 2 Protoporphyrin  (cytosol)
   Genes: BK815_RS01355

8. protoheme ferro-lyase (protoporphyrin-forming), EC 4.99.1.1
   Protoporphyrin + Fe2+ ⇌ Heme + 2 H+  (cytosol)
   Genes: BK815_RS01350

9. protoheme IX farnesyltransferase, EC 2.5.1.-
   H2O + Heme + Farnesyldiphosphate ⇌ PPi + H+ + hemeO  (cytosol)
   Genes: BK815_RS05205

10. (S)-4-Amino-5-oxopentanoate 4,5-aminomutase, EC 5.4.3.8
   5-Aminolevulinate ⇌ L-Glutamate1-semialdehyde  (cytosol)
   Genes: BK815_RS02030 and BK815_RS01005

11. L-glutamate-semialdehyde: NADP+ oxidoreductase(L-glutamyl-tRNA(Glu)-forming), EC 1.2.1.70
   NADPH + H+ + L-Glutamyl-tRNA-Glu ⇌ NADP + L-Glutamate1-semialdehyde + tRNA-Glu  (cytosol)
   Genes: BK815_RS02005

12. L-Glutamate:tRNA(Glu) ligase (AMP-forming), EC 6.1.1.17, 6.1.1.24
   ATP + L-Glutamate + tRNA-Glu → PPi + AMP + H+ + L-Glutamyl-tRNA-Glu  (cytosol)
   Genes: BK815_RS07805

13. Fe(II):oxygen oxidoreductase, EC 1.16.3.1
   O2 + 4 H+ + 4 Fe2+ ⇌ 2 H2O + 4 fe3  (cytosol)
   Genes: BK815_RS00105

14. ATP:cobinamide Cobeta-adenosyltransferase, EC 2.5.1.17
   ATP + H+ + Cobinamide → Triphosphate + Adenosyl cobinamide  (cytosol)

15. Adenosyl cobinamide kinase, EC 2.7.1.156
   ATP + Adenosyl cobinamide → ADP + H+ + Adenosyl cobinamide phosphate  (cytosol)

16. Adenosyl cobinamide phosphate guanyltransferase, EC 2.7.7.62
   GTP + Adenosyl cobinamide phosphate → PPi + H+ + Adenosylcobinamide-GDP  (cytosol)

17. Adenosylcobalamin 5'-phosphate synthase, EC 2.7.8.26
   alpha-Ribazole + Adenosylcobinamide-GDP → H+ + GMP + Calomide  (cytosol)

18. Nicotinate-nucleotide:dimethylbenzimidazole phospho-D-ribosyltransferase, EC 2.4.2.21
   Nicotinate ribonucleotide + Dimethylbenzimidazole → H+ + Niacin + alpha-Ribazole 5'-phosphate  (cytosol)

19. alpha-ribazole 5-phosphate phosphatase, EC 3.1.3.73
   H2O + alpha-Ribazole 5'-phosphate → Phosphate + alpha-Ribazole  (cytosol)

20. S-Adenosyl-L-methionine:uroporphyrin-III C-methyltransferase, EC 1.3.1.76
   NAD + Precorrin 2 → NADH + 2 H+ + Sirohydrochlorin  (cytosol)

21. S-Adenosyl-L-methionine:uroporphyrin-III C-methyltransferase, EC 4.99.1.4
   Sirohydrochlorin + Fe2+ → 2 H+ + Siroheme  (cytosol)

Genes: BK815_RS01345, BK815_RS02015, BK815_RS02020, BK815_RS07805, BK815_RS02025, BK815_RS02030, BK815_RS01005, BK815_RS05205, BK815_RS02440, BK815_RS01355, BK815_RS00105, BK815_RS02005, BK815_RS01350